Folate Metabolism in an organism or community that the file does not name
Subsystem of SRR9222239.asm1 (Gibbons-Lab/2021_microbiome_course_data), a genome-scale metabolic model of an organism or community that the file does not name. It holds 15 reactions and 16 genes.
The model file names no subsystems; reactions are grouped by the subsystem or pathway that their identifiers have in BiGG, VMH, KEGG or MetaCyc, so a group may be only a fragment of its pathway.

1. Alkaline phosphatase  Dihydroneopterin (AKP1), EC 3.1.3.1
   2-Amino-4-hydroxy-6-(erythro-1,2,3-trihydroxypropyl)dihydropteridine triphosphate + 3 H2O → Dihydroneopterin + 2 H+ + 3 Phosphate  (cytosol)
   Genes: k141_15_64 or k141_72_12

2. Folate reductase (FOLR2), EC 1.5.1.3
   Folate + NADPH + H+ → 7,8-Dihydrofolate + NADP+  (cytosol)
   Genes: k141_158_11

3. Glycolaldehyde dehydrogenase (GCALDD), EC 1.2.1.21
   Glycolaldehyde + H2O + NAD+ → Glycolate + 2 H+ + NADH  (cytosol)
   Genes: k141_144_46

4. 2-amino-4-hydroxy-6-hydroxymethyldihydropteridine diphosphokinase (HPPK)
   2 Amino 4 hydroxy 6 hydroxymethyl 7 8 dihydropteridine + ATP → 2 Amino 4 hydroxy 6 hydroxymethyl 7 8 dihydropteridine diphosphate + AMP + H+  (cytosol)
   Genes: k141_57_25 or k141_57_29

5. Dihydropteroate synthase (FOLD3), EC 2.5.1.15
   2 Amino 4 hydroxy 6 hydroxymethyl 7 8 dihydropteridine diphosphate + 4-Aminobenzoate → Dihydropteroate + Diphosphate  (cytosol)
   Genes: k141_57_28

6. 5 formethyltetrahydrofolate cyclo ligase (FTHFCL), EC 6.3.3.2
   5-Formyltetrahydrofolate + ATP → ADP + 5,10-Methenyltetrahydrofolate + Phosphate  (cytosol)
   Genes: k141_61_35

7. Methenyltetrahydrofolate cyclohydrolase (MTHFC), EC 1.5.1.15, 3.5.4.9
   H2O + 5,10-Methenyltetrahydrofolate ⇌ 10-Formyltetrahydrofolate + H+  (cytosol)
   Genes: k141_155_15 or k141_78_20

8. Formyltetrahydrofolate deformylase (FTHFD), EC 3.5.1.10
   10-Formyltetrahydrofolate + H2O → Formate + H+ + 5,6,7,8-Tetrahydrofolate  (cytosol)
   Genes: k141_15_69

9. Formate-tetrahydrofolate ligase (FTHFLi), EC 6.3.4.3
   ATP + Formate + 5,6,7,8-Tetrahydrofolate → 10-Formyltetrahydrofolate + ADP + Phosphate  (cytosol)
   Genes: k141_155_15 or k141_78_20

10. Glycine Cleavage System (GLYCL), EC 1.4.4.2, 1.8.1.4, 2.1.2.10
   Glycine + NAD+ + 5,6,7,8-Tetrahydrofolate → CO2 + 5,10-Methylenetetrahydrofolate + NADH + Ammonium  (cytosol)
   Genes: k141_139_40

11. Methylenetetrahydrofolate dehydrogenase (NADP) (MTHFD), EC 1.5.1.5
   5,10-Methylenetetrahydrofolate + NADP+ ⇌ 5,10-Methenyltetrahydrofolate + NADPH  (cytosol)
   Genes: k141_155_15 or k141_78_20

12. Methenyltetrahydrofolate cyclohydrolase (MTHFC_1), EC 1.5.1.15, 3.5.4.9
   H2O + 5,10-Methenyltetrahydrofolate → 10-Formyltetrahydrofolate + H+  (cytosol)
   Genes: k141_155_15

13. Tetrahydrofolate aminomethyltransferase (THFAT), EC 2.1.2.10
   H2O + 5,10-Methenyltetrahydrofolate → 5-Formyltetrahydrofolate + H+  (cytosol)
   Genes: k141_41_11

14. Methylenetetrahydrofolate dehydrogenase  NAD (MTHFD2i), EC 1.5.1.15
   5,10-Methylenetetrahydrofolate + NAD+ → 5,10-Methenyltetrahydrofolate + NADH  (cytosol)
   Genes: k141_155_15 or k141_93_6

15. 5 10 methylenetetrahydrofolatereductase  NADPH (MTHFR3), EC 1.5.1.20
   2 H+ + 5,10-Methylenetetrahydrofolate + NADPH → 5-Methyltetrahydrofolate + NADP+  (cytosol)
   Genes: k141_158_6 or k141_78_25